# Cardiolipin Biosynthesis CL(a-13:0/i-17:0/a-13:0/i-20:0) (SMP0046900, PW047806)

Organism: Homo sapiens
Category: Disease

## Description
Cardiolipin (CL) is an important component of the inner mitochondrial membrane where it constitutes about 20% of the total lipid composition. It is essential for the optimal function of numerous enzymes that are involved in mitochondrial energy metabolism. (Wikipedia) Cardiolipin biosynthesis occurs mainly in the mitochondria, but there also exists an alternative synthesis route for CDP-diacylglycerol that takes place in the endoplasmic reticulum. This second route may supplement this pathway. All membrane-localized enzymes are coloured dark green in the image. First, dihydroxyacetone phosphate (or glycerone phosphate) from glycolysis is used by the cytosolic enzyme glycerol-3-phosphate dehydrogenase [NAD(+)] to synthesize sn-glycerol 3-phosphate. Second, the mitochondrial outer membrane enzyme glycerol-3-phosphate acyltransferase esterifies an acyl-group to the sn-1 position of sn-glycerol 3-phosphate to form 1-acyl-sn-glycerol 3-phosphate (lysophosphatidic acid or LPA). Third, the enzyme 1-acyl-sn-glycerol-3-phosphate acyltransferase converts LPA into phosphatidic acid (PA or 1,2-diacyl-sn-glycerol 3-phosphate) by esterifying an acyl-group to the sn-2 position of the glycerol backbone. PA is then transferred to the inner mitochondrial membrane to continue cardiolipin synthesis. Fourth, magnesium-dependent phosphatidate cytidylyltransferase catalyzes the conversion of PA into CDP-diacylglycerol. Fifth, CDP-diacylglycerol--glycerol-3-phosphate 3-phosphatidyltransferase synthesizes phosphatidylglycerophosphate (PGP). Sixth, phosphatidylglycerophosphatase and protein-tyrosine phosphatase dephosphorylates PGP to form phosphatidylglycerol (PG). Last, cardiolipin synthase catalyzes the synthesis of cardiolipin by transferring a phosphatidyl group from a second CDP-diacylglycerol to PG. It requires a divalent metal cation cofactor. Newly synthesized cardiolipins undergo remodeling, a process carried out by the enzyme tafazzin. A mutated tafazzin gene disrupts this post-synthetic remodeling and causes Barth syndrome (BTHS), an X-linked human disease (PMID: 16973164). BTHS patients seem to lack acyl specificity and consequently, many potential cardiolipin species can exist (PMID: 16226238).

## Proteins
Phosphatidate cytidylyltransferase 2 (CDS2, O95674); Cardiolipin synthase (CRLS1, Q9UJA2); CDP-diacylglycerol--glycerol-3-phosphate 3-phosphatidyltransferase, mitochondrial (PGS1, Q32NB8); Glycerol-3-phosphate acyltransferase 1, mitochondrial (GPAM, Q9HCL2); Glycerol-3-phosphate dehydrogenase [NAD(+)], cytoplasmic (GPD1, P21695); Phosphatidylglycerophosphatase and protein-tyrosine phosphatase 1 (PTPMT1, Q8WUK0); 1-acyl-sn-glycerol-3-phosphate acyltransferase epsilon (AGPAT5, Q9NUQ2)

## Metabolites
Anteisotridecanoyl-CoA; CDP-DG(a-13:0/i-17:0); CDP-DG(a-13:0/i-20:0); CL(a-13:0/i-17:0/a-13:0/i-20:0); Coenzyme A; Cytidine monophosphate; Cytidine triphosphate; Dihydroxyacetone phosphate; Glycerol 3-phosphate; Hydrogen Ion; Isoheptadecanoyl-CoA; LPA(a-13:0/0:0); NAD; NADH; PA(a-13:0/i-17:0); PG(a-13:0/i-17:0); PGP(a-13:0/i-17:0); Phosphate; Pyrophosphate; Water

## Reactions and transport
1. NADH + Dihydroxyacetone phosphate + Hydrogen Ion => NAD + Glycerol 3-phosphate; catalysed by Glycerol-3-phosphate dehydrogenase [NAD(+)], cytoplasmic (GPD1)
2. Anteisotridecanoyl-CoA + Glycerol 3-phosphate => Coenzyme A + LPA(a-13:0/0:0); catalysed by Glycerol-3-phosphate acyltransferase 1, mitochondrial (GPAM)
3. Isoheptadecanoyl-CoA + LPA(a-13:0/0:0) => Coenzyme A + PA(a-13:0/i-17:0); catalysed by 1-acyl-sn-glycerol-3-phosphate acyltransferase epsilon (AGPAT5)
4. Cytidine triphosphate + PA(a-13:0/i-17:0) => CDP-DG(a-13:0/i-17:0) + Pyrophosphate; catalysed by Phosphatidate cytidylyltransferase 2 (CDS2); EC 2.7.7.41
5. CDP-DG(a-13:0/i-17:0) + Glycerol 3-phosphate => Cytidine monophosphate + PGP(a-13:0/i-17:0); catalysed by CDP-diacylglycerol--glycerol-3-phosphate 3-phosphatidyltransferase, mitochondrial (PGS1); EC 2.7.8.5
6. Water + PGP(a-13:0/i-17:0) => Phosphate + PG(a-13:0/i-17:0); catalysed by Phosphatidylglycerophosphatase and protein-tyrosine phosphatase 1 (PTPMT1)
7. CDP-DG(a-13:0/i-20:0) + PG(a-13:0/i-17:0) => Cytidine monophosphate + CL(a-13:0/i-17:0/a-13:0/i-20:0); catalysed by Cardiolipin synthase (CRLS1)

## Linked pathways
Glycolysis via Dihydroxyacetone phosphate

## References
PMID 16678169, PMID 21173190, PMID 22409430, PMID 18238778, PMID 16460752, PMID 24549054, PMID 7772607, PMID 14702039, PMID 17974005